AGORA2 Campylobacter coli RM2228: Transport, periplasmatic
Organism: Campylobacter coli RM2228
223 reactions.

- (S)-propane-1,2-diol [extracellular space] <-> (S)-propane-1,2-diol [periplasm]. (S)-propane-1,2-diol diffusion extracellular to periplasm, no gene assigned.
- (S)-propane-1,2-diol [periplasm] <-> (S)-propane-1,2-diol [cytosol]. S-Propane-1,2-diol facilitated transport, periplasmatic, no gene assigned.
- 2-Demethylmenaquinone 8 [extracellular space] <-> 2-Demethylmenaquinone 8 [periplasm]. 2-Demethylmenaquinone 8 diffusion extracellular to periplasm, no gene assigned.
- 2-Demethylmenaquinone 8 [periplasm] + ATP [cytosol] + H2O [cytosol] -> 2-Demethylmenaquinone 8 [cytosol] + ADP [cytosol] + H+ [cytosol] + phosphate [cytosol]. 2-Demethylmenaquinone 8 uptake via ABC transporter, periplasmatic, no gene assigned.
- 7-Aminoclonazepam [extracellular space] <-> 7-Aminoclonazepam [periplasm]. 7-Aminoclonazepam diffusion extracellular to periplasm, no gene assigned.
- 7-Aminoclonazepam [periplasm] <-> 7-Aminoclonazepam [cytosol]. 7-Aminoclonazepam transport, reversible, hypothetical reaction, periplasmatic, no gene assigned.
- Acetate [extracellular space] <-> Acetate [periplasm]. acetate diffusion extracellular to periplasm, no gene assigned.
- Acetate [periplasm] <-> Acetate [cytosol]. acetate transporter, periplasmatic, no gene assigned.
- Adenine [extracellular space] <-> Adenine [periplasm]. Adenine diffusion extracellular to periplasm, no gene assigned.
- 2-Oxoglutarate [extracellular space] <-> 2-Oxoglutarate [periplasm]. 2-Oxoglutarate diffusion extracellular to periplasm, no gene assigned.
- 2-Oxoglutarate [periplasm] + H+ [periplasm] <-> 2-Oxoglutarate [cytosol] + H+ [cytosol]. 2-oxoglutarate reversible transport via symport, periplasmatic, no gene assigned.
- L-alanyl-L-aspartate [extracellular space] <-> L-alanyl-L-aspartate [periplasm]. L-alanyl-L-aspartate diffusion extracellular to periplasm, no gene assigned.
- L-alanyl-L-aspartate [periplasm] + ATP [cytosol] + H2O [cytosol] -> ADP [cytosol] + L-alanyl-L-aspartate [cytosol] + H+ [cytosol] + phosphate [cytosol]. L-alanyl-L-aspartate transport via ABC system, periplasmatic, no gene assigned.
- L-alanyl-L-glutamine [extracellular space] <-> L-alanyl-L-glutamine [periplasm]. L-alanyl-L-glutamine diffusion extracellular to periplasm, no gene assigned.
- L-alanyl-L-glutamine [periplasm] + ATP [cytosol] + H2O [cytosol] -> ADP [cytosol] + L-alanyl-L-glutamine [cytosol] + H+ [cytosol] + phosphate [cytosol]. L-alanyl-L-glutamine transport via ABC system, periplasmatic, no gene assigned.
- L-alanyl-L-glutamate [extracellular space] <-> L-alanyl-L-glutamate [periplasm]. L-alanyl-L-glutamate diffusion extracellular to periplasm, no gene assigned.
- L-alanyl-L-glutamate [periplasm] + ATP [cytosol] + H2O [cytosol] -> ADP [cytosol] + L-alanyl-L-glutamate [cytosol] + H+ [cytosol] + phosphate [cytosol]. L-alanyl-L-glutamate transport via ABC system, periplasmatic, no gene assigned.
- L-alanylglycine [extracellular space] <-> L-alanylglycine [periplasm]. L-alanylglycine diffusion extracellular to periplasm, no gene assigned.
- L-alanylglycine [periplasm] + ATP [cytosol] + H2O [cytosol] -> ADP [cytosol] + L-alanylglycine [cytosol] + H+ [cytosol] + phosphate [cytosol]. L-alanylglycine transport via ABC system, periplasmatic, no gene assigned.
- L-alanyl-L-histidine [extracellular space] <-> L-alanyl-L-histidine [periplasm]. L-alanyl-L-histidine diffusion extracellular to periplasm, no gene assigned.
- L-alanyl-L-histidine [periplasm] + ATP [cytosol] + H2O [cytosol] -> ADP [cytosol] + L-alanyl-L-histidine [cytosol] + H+ [cytosol] + phosphate [cytosol]. L-alanyl-L-histidine transport via ABC system, periplasmatic, no gene assigned.
- L-alanyl-L-leucine [extracellular space] <-> L-alanyl-L-leucine [periplasm]. L-alanyl-L-leucine diffusion extracellular to periplasm, no gene assigned.
- L-alanyl-L-leucine [periplasm] + ATP [cytosol] + H2O [cytosol] -> ADP [cytosol] + L-alanyl-L-leucine [cytosol] + H+ [cytosol] + phosphate [cytosol]. L-alanyl-L-leucine transport via ABC system, periplasmatic, no gene assigned.
- L-alanyl-L-threonine [extracellular space] <-> L-alanyl-L-threonine [periplasm]. L-alanyl-L-threonine diffusion extracellular to periplasm, no gene assigned.
- L-alanyl-L-threonine [periplasm] + ATP [cytosol] + H2O [cytosol] -> ADP [cytosol] + L-alanyl-L-threonine [cytosol] + H+ [cytosol] + phosphate [cytosol]. L-alanyl-L-threonine transport via ABC system, periplasmatic, no gene assigned.
- 7-Amino Nitrozepam [extracellular space] <-> 7-Amino Nitrozepam [periplasm]. 7-Amino Nitrozepam diffusion extracellular to periplasm, no gene assigned.
- 7-Amino Nitrozepam [periplasm] <-> 7-Amino Nitrozepam [cytosol]. 7-Amino Nitrozepam transport, reversible, hypothetical reaction, periplasmatic, no gene assigned.
- L-asparagine [extracellular space] <-> L-asparagine [periplasm]. L-asparagine diffusion extracellular to periplasm, no gene assigned.
- L-asparagine [periplasm] + H+ [periplasm] <-> L-asparagine [cytosol] + H+ [cytosol]. L-asparagine reversible transport via proton symport, periplasmatic, no gene assigned.
- arsenite [extracellular space] <-> arsenite [periplasm]. arsenite diffusion extracellular to periplasm, no gene assigned.
- arsenite [periplasm] <-> arsenite [cytosol]. arsenite transport via diffusion, periplasmatic, no gene assigned.
- arsenate [extracellular space] <-> arsenate [periplasm]. arsenate diffusion extracellular to periplasm, no gene assigned.
- arsenate [periplasm] <-> arsenate [cytosol]. Arsenate transport via permease, periplasmatic, no gene assigned.
- L-aspartate [extracellular space] <-> L-aspartate [periplasm]. L-aspartate diffusion extracellular to periplasm, no gene assigned.
- L-aspartate [periplasm] + 3 H+ [periplasm] -> L-aspartate [cytosol] + 3 H+ [cytosol]. L-asparate transport via proton symport (3 H), periplasmatic, no gene assigned.
- L-aspartate [periplasm] + H+ [periplasm] -> L-aspartate [cytosol] + H+ [cytosol]. L-aspartate transport in via proton symport, periplasmatic, no gene assigned.
- Biotin [extracellular space] <-> Biotin [periplasm]. Biotin diffusion extracellular to periplasm, no gene assigned.
- Benzamide [periplasm] + H+ [periplasm] <-> Benzamide [cytosol] + H+ [cytosol]. Benzamide transport via proton symport, periplasm, no gene assigned.
- benzoate [cytosol] -> benzoate [periplasm]. beta-glucuronidase reaction product export Benzoate, periplasmatic, no gene assigned.
- benzoate [extracellular space] <-> benzoate [periplasm]. benzoate diffusion extracellular to periplasm, no gene assigned.
- chenodeoxycholate [extracellular space] <-> chenodeoxycholate [periplasm]. chenodeoxycholate diffusion extracellular to periplasm, no gene assigned.
- calcium(2+) [extracellular space] <-> calcium(2+) [periplasm]. calcium(2+) diffusion extracellular to periplasm (EC 3.6.3.8), no gene assigned.
- calcium(2+) [periplasm] + H+ [cytosol] -> calcium(2+) [cytosol] + H+ [periplasm]. Calcium transport via proton antiport, irreversible, periplasmatic, no gene assigned.
- ATP [cytosol] + Cadmium [cytosol] + H2O [cytosol] -> ADP [cytosol] + Cadmium [periplasm] + H+ [cytosol] + phosphate [cytosol]. cadmium transport out via ABC system, periplasmatic, no gene assigned.
- Cadmium [cytosol] + H+ [periplasm] + potassium [periplasm] <-> Cadmium [periplasm] + H+ [cytosol] + potassium [cytosol]. cadmium transport out via antiport, reversible, periplasmatic, no gene assigned.
- Cadmium [extracellular space] <-> Cadmium [periplasm]. Cadmium diffusion extracellular to periplasm, no gene assigned.
- potassium [periplasm] <-> potassium [cytosol]. potassium transport via uniport reversible (facilitated diffusion), periplasmatic, no gene assigned.
- H+ [periplasm] + potassium [cytosol] -> H+ [cytosol] + potassium [periplasm]. potassium proton antiporter irreversible, periplasmatic, no gene assigned.
- potassium [extracellular space] <-> potassium [periplasm]. potassium diffusion extracellular to periplasm, no gene assigned.
- H+ [periplasm] + potassium [periplasm] + Zinc [cytosol] <-> H+ [cytosol] + potassium [cytosol] + Zinc [periplasm]. ZN2t4, periplasmatic, no gene assigned.
- Zinc [extracellular space] <-> Zinc [periplasm]. Zinc diffusion extracellular to periplasm, no gene assigned.
- ATP [cytosol] + H2O [cytosol] + Zinc [periplasm] -> ADP [cytosol] + H+ [cytosol] + phosphate [cytosol] + Zinc [cytosol]. zinc transport via ABC system, periplasmatic (EC 3.6.3.5), no gene assigned.
- L-cysteinylglycine [extracellular space] <-> L-cysteinylglycine [periplasm]. L-cysteinylglycine diffusion extracellular to periplasm, no gene assigned.
- ATP [cytosol] + L-cysteinylglycine [periplasm] + H2O [cytosol] -> ADP [cytosol] + L-cysteinylglycine [cytosol] + H+ [cytosol] + phosphate [cytosol]. L-cysteinylglycine transport via ABC system, periplasmatic, no gene assigned.
- Chloramphenicol [extracellular space] <-> Chloramphenicol [periplasm]. Chloramphenicol diffusion extracellular to periplasm, no gene assigned.
- Chloramphenicol [periplasm] <-> Chloramphenicol [cytosol]. Chloramphenicol transport, reversible, hypothetical reaction, periplasmatic, no gene assigned.
- Cholate [extracellular space] <-> Cholate [periplasm]. Cholate diffusion extracellular to periplasm, no gene assigned.
- Chloride [extracellular space] <-> Chloride [periplasm]. Chloride diffusion extracellular to periplasm, no gene assigned.
- Chloride [periplasm] <-> Chloride [cytosol]. Major Facilitator(MFS) TCDB:2.A.1.14.6, periplasmatic, no gene assigned.
- CO2 [extracellular space] <-> CO2 [periplasm]. carbon dioxide diffusion extracellular to periplasm, no gene assigned.
- CO2 [periplasm] <-> CO2 [cytosol]. CO2 Transporter via Diffusion, periplasmatic, no gene assigned.
- Co2+ [extracellular space] <-> Co2+ [periplasm]. Co2+ diffusion extracellular to periplasm, no gene assigned.
- Co2+ [cytosol] <-> Co2+ [periplasm]. cobalt transport in/out via permease (no H+), periplasmatic, no gene assigned.
- Cu2+ [extracellular space] <-> Cu2+ [periplasm]. Cu2+ diffusion extracellular to periplasm, no gene assigned.
- ATP [cytosol] + Cu2+ [periplasm] + H2O [cytosol] -> ADP [cytosol] + Cu2+ [cytosol] + H+ [cytosol] + phosphate [cytosol]. Copper transport via ABC system, periplasmatic, no gene assigned.
- ATP [cytosol] + Cu2+ [cytosol] + H2O [cytosol] -> ADP [cytosol] + Cu2+ [periplasm] + H+ [cytosol] + phosphate [cytosol]. Copper export via ATPase, periplasmatic, no gene assigned.
- L-cysteine [extracellular space] <-> L-cysteine [periplasm]. L-cysteine diffusion extracellular to periplasm, no gene assigned.
- L-cysteine [periplasm] + H+ [periplasm] <-> L-cysteine [cytosol] + H+ [cytosol]. L-cysteine reversible transport via proton symport, periplasmatic, no gene assigned.
- Clonazepam [extracellular space] <-> Clonazepam [periplasm]. Clonazepam diffusion extracellular to periplasm, no gene assigned.
- Clonazepam [periplasm] <-> Clonazepam [cytosol]. Clonazepam transport, reversible, hypothetical reaction, periplasmatic, no gene assigned.
- deoxycholic acid [extracellular space] <-> deoxycholic acid [periplasm]. deoxycholic acid diffusion extracellular to periplasm, no gene assigned.
- laurate [extracellular space] <-> laurate [periplasm]. laurate diffusion extracellular to periplasm, no gene assigned.
- laurate [periplasm] <-> laurate [cytosol]. Fatty acid (dodecanoate) transport via facilitated irreversible diffusion, periplasmatic, no gene assigned.
- glycochenodeoxycholate [extracellular space] <-> glycochenodeoxycholate [periplasm]. glycochenodeoxycholate diffusion extracellular to periplasm, no gene assigned.
- Dimethyl sulfoxide [extracellular space] <-> Dimethyl sulfoxide [periplasm]. Dimethyl sulfoxide diffusion extracellular to periplasm, no gene assigned.
- Dimethyl sulfide [extracellular space] <-> Dimethyl sulfide [periplasm]. Dimethyl sulfide diffusion extracellular to periplasm, no gene assigned.
- Fe2+ [extracellular space] <-> Fe2+ [periplasm]. Fe2+ diffusion extracellular to periplasm, no gene assigned.
- ATP [cytosol] + Fe2+ [periplasm] + H2O [cytosol] -> ADP [cytosol] + Fe2+ [cytosol] + H+ [cytosol] + phosphate [cytosol]. iron (II) transport via ABC system, periplasmatic, no gene assigned.
- Fe3+ [extracellular space] <-> Fe3+ [periplasm]. Fe3+ diffusion extracellular to periplasm, no gene assigned.
- ATP [cytosol] + Fe3+ [periplasm] + H2O [cytosol] -> ADP [cytosol] + Fe3+ [cytosol] + H+ [cytosol] + phosphate [cytosol]. iron (III) transport via ABC system, periplasmatic (EC 3.6.3.30), no gene assigned.
- Ferrichrome [extracellular space] <-> Ferrichrome [periplasm]. Ferrichrome diffusion extracellular to periplasm, no gene assigned.
- ATP [cytosol] + Ferrichrome [periplasm] + H2O [cytosol] -> ADP [cytosol] + Ferrichrome [cytosol] + H+ [cytosol] + phosphate [cytosol]. Ferrichrome transport via ABC module, periplasmatic (EC 3.6.3.34), no gene assigned.
- L-fucose [extracellular space] <-> L-fucose [periplasm]. L-fucose diffusion extracellular to periplasm, no gene assigned.
- 2 L-fucose [periplasm] + H+ [periplasm] <-> 2 L-fucose [cytosol] + H+ [cytosol]. L-fucose transport via proton symport (2 per proton), periplasmatic, no gene assigned.
- Fumarate [extracellular space] <-> Fumarate [periplasm]. Fumarate diffusion extracellular to periplasm, no gene assigned.
- Fumarate [periplasm] + H+ [periplasm] <-> Fumarate [cytosol] + H+ [cytosol]. fumarate reversible transport via symport, periplasmatic, no gene assigned.
- D-Galactose [extracellular space] <-> D-Galactose [periplasm]. D-Galactose diffusion extracellular to periplasm, no gene assigned.
- D-Galactose [periplasm] + 2 H+ [periplasm] <-> D-Galactose [cytosol] + 2 H+ [cytosol]. D-Galactose Transport via Proton Symport, periplasmatic, no gene assigned.
- glycolaldehyde [extracellular space] <-> glycolaldehyde [periplasm]. glycolaldehyde diffusion extracellular to periplasm, no gene assigned.
- glycolaldehyde [periplasm] <-> glycolaldehyde [cytosol]. Glycoaldehydye reversible transport, periplasmatic, no gene assigned.
- glycocholate [extracellular space] <-> glycocholate [periplasm]. Glycocholate diffusion extracellular to periplasm, no gene assigned.
- D-glucose [extracellular space] <-> D-glucose [periplasm]. D-glucose diffusion extracellular to periplasm, no gene assigned.
- D-glucose [periplasm] + H+ [periplasm] -> D-glucose [cytosol] + H+ [cytosol]. D-glucose transport in via proton symport, periplasmatic, no gene assigned.
- L-glutamine [extracellular space] <-> L-glutamine [periplasm]. L-glutamine diffusion extracellular to periplasm, no gene assigned.
- L-glutamine [periplasm] + H+ [periplasm] <-> L-glutamine [cytosol] + H+ [cytosol]. L-glutamine reversible transport via proton symport, periplasmatic, no gene assigned.
- L-glutamate [extracellular space] <-> L-glutamate [periplasm]. L-glutamate diffusion extracellular to periplasm, no gene assigned.
- L-glutamate [periplasm] + H+ [periplasm] <-> L-glutamate [cytosol] + H+ [cytosol]. L-glutamate transport via proton symport, reversible, periplasmatic, no gene assigned.
- L-glutamate [periplasm] + Sodium [periplasm] -> L-glutamate [cytosol] + Sodium [cytosol]. Major Facilitator (Mfs) Tcdb:2.A.18.6.3, periplasmatic, no gene assigned.
- Glycyl-L-asparagine [extracellular space] <-> Glycyl-L-asparagine [periplasm]. Glycyl-L-asparagine diffusion extracellular to periplasm, no gene assigned.
- ATP [cytosol] + Glycyl-L-asparagine [periplasm] + H2O [cytosol] -> ADP [cytosol] + Glycyl-L-asparagine [cytosol] + H+ [cytosol] + phosphate [cytosol]. Glycyl-L-asparagine transport via ABC system, periplasmatic, no gene assigned.
- Glycyl-L-aspartate [extracellular space] <-> Glycyl-L-aspartate [periplasm]. Glycyl-L-aspartate diffusion extracellular to periplasm, no gene assigned.
- ATP [cytosol] + Glycyl-L-aspartate [periplasm] + H2O [cytosol] -> ADP [cytosol] + Glycyl-L-aspartate [cytosol] + H+ [cytosol] + phosphate [cytosol]. Glycyl-L-aspartate transport via ABC system, periplasmatic, no gene assigned.
- Gly-Cys [extracellular space] <-> Gly-Cys [periplasm]. Gly-Cys diffusion extracellular to periplasm, no gene assigned.
- ATP [cytosol] + Gly-Cys [periplasm] + H2O [cytosol] -> ADP [cytosol] + Gly-Cys [cytosol] + H+ [cytosol] + phosphate [cytosol]. Gly-Cys ABC transporter, periplasmatic, no gene assigned.
- Glycyl-L-glutamine [extracellular space] <-> Glycyl-L-glutamine [periplasm]. Glycyl-L-glutamine diffusion extracellular to periplasm, no gene assigned.
- ATP [cytosol] + Glycyl-L-glutamine [periplasm] + H2O [cytosol] -> ADP [cytosol] + Glycyl-L-glutamine [cytosol] + H+ [cytosol] + phosphate [cytosol]. Glycyl-L-glutamine transport via ABC system, periplasmatic, no gene assigned.
- Glycyl-L-glutamate [extracellular space] <-> Glycyl-L-glutamate [periplasm]. Glycyl-L-glutamate diffusion extracellular to periplasm, no gene assigned.
- ATP [cytosol] + Glycyl-L-glutamate [periplasm] + H2O [cytosol] -> ADP [cytosol] + Glycyl-L-glutamate [cytosol] + H+ [cytosol] + phosphate [cytosol]. Glycyl-L-glutamate transport via ABC system, periplasmatic, no gene assigned.
- Glycylleucine [extracellular space] <-> Glycylleucine [periplasm]. Glycylleucine diffusion extracellular to periplasm, no gene assigned.
- Glycylleucine [periplasm] + H+ [periplasm] -> Glycylleucine [cytosol] + H+ [cytosol]. Transport of Glycylleucine by the Apical Pept1 Amino Acid Transporters, periplasmatic, no gene assigned.
- Glycyl-L-methionine [extracellular space] <-> Glycyl-L-methionine [periplasm]. Glycyl-L-methionine diffusion extracellular to periplasm, no gene assigned.
- ATP [cytosol] + Glycyl-L-methionine [periplasm] + H2O [cytosol] -> ADP [cytosol] + Glycyl-L-methionine [cytosol] + H+ [cytosol] + phosphate [cytosol]. Glycyl-L-methionine transport via ABC system, periplasmatic, no gene assigned.
- Glycylphenylalanine [extracellular space] <-> Glycylphenylalanine [periplasm]. Glycylphenylalanine diffusion extracellular to periplasm, no gene assigned.
- ATP [cytosol] + Glycylphenylalanine [periplasm] + H2O [cytosol] -> ADP [cytosol] + Glycylphenylalanine [cytosol] + H+ [cytosol] + phosphate [cytosol]. Glycyl-L-phenylalanine transport via ABC system, periplasmatic, no gene assigned.
- Glycylproline [extracellular space] <-> Glycylproline [periplasm]. Glycylproline diffusion extracellular to periplasm, no gene assigned.
- ATP [cytosol] + Glycylproline [periplasm] + H2O [cytosol] -> ADP [cytosol] + Glycylproline [cytosol] + H+ [cytosol] + phosphate [cytosol]. Glycyl-L-proline transport via ABC system, periplasmatic, no gene assigned.
- Glycyl-L-tyrosine [extracellular space] <-> Glycyl-L-tyrosine [periplasm]. Glycyl-L-tyrosine diffusion extracellular to periplasm, no gene assigned.
- ATP [cytosol] + Glycyl-L-tyrosine [periplasm] + H2O [cytosol] -> ADP [cytosol] + Glycyl-L-tyrosine [cytosol] + H+ [cytosol] + phosphate [cytosol]. Glycyl-L-tyrosine transport via ABC system, periplasmatic, no gene assigned.
- Glycine [extracellular space] <-> Glycine [periplasm]. Glycine diffusion extracellular to periplasm, no gene assigned.
- H2O [extracellular space] <-> H2O [periplasm]. Water diffusion extracellular to periplasm, no gene assigned.
- H2O [periplasm] <-> H2O [cytosol]. H2O Transport via Diffusion, periplasmatic, no gene assigned.
- Hydrogen sulfide [extracellular space] <-> Hydrogen sulfide [periplasm]. Hydrogen sulfide diffusion extracellular to periplasm, no gene assigned.
- Hydrogen sulfide [periplasm] <-> Hydrogen sulfide [cytosol]. h2s transport (diffusion), periplasmatic, no gene assigned.
- ATP [cytosol] + H2O [cytosol] + Hg2+ [cytosol] -> ADP [cytosol] + H+ [cytosol] + Hg2+ [periplasm] + phosphate [cytosol]. Mercury (Hg+2) ABC transporter, periplasmatic, no gene assigned.
- Hg2+ [extracellular space] <-> Hg2+ [periplasm]. Hg2+ diffusion extracellular to periplasm, no gene assigned.
- H+ [extracellular space] <-> H+ [periplasm]. proton diffusion extracellular to periplasm, no gene assigned.
- L-isoleucine [extracellular space] <-> L-isoleucine [periplasm]. L-isoleucine diffusion extracellular to periplasm, no gene assigned.
- ATP [cytosol] + H2O [cytosol] + L-isoleucine [periplasm] -> ADP [cytosol] + H+ [cytosol] + L-isoleucine [cytosol] + phosphate [cytosol]. L-isoleucine transport via ABC system, periplasmatic, no gene assigned.
- D-lactate [extracellular space] <-> D-lactate [periplasm]. D-lactate diffusion extracellular to periplasm, no gene assigned.
- H+ [periplasm] + D-lactate [periplasm] <-> H+ [cytosol] + D-lactate [cytosol]. D-Lactate Transport via Proton Symport, periplasmatic, no gene assigned.
- L-lactate [extracellular space] <-> L-lactate [periplasm]. L-lactate diffusion extracellular to periplasm, no gene assigned.
- H+ [periplasm] + L-lactate [periplasm] <-> H+ [cytosol] + L-lactate [cytosol]. L-Lactate Reversible Transport via Proton Symport, periplasmatic, no gene assigned.
- L-leucine [extracellular space] <-> L-leucine [periplasm]. L-leucine diffusion extracellular to periplasm, no gene assigned.
- ATP [cytosol] + H2O [cytosol] + L-leucine [periplasm] -> ADP [cytosol] + H+ [cytosol] + L-leucine [cytosol] + phosphate [cytosol]. L-leucine transport via ABC system, periplasmatic, no gene assigned.
- Glycodeoxycholic Acid [extracellular space] <-> Glycodeoxycholic Acid [periplasm]. Glycodeoxycholic Acid diffusion extracellular to periplasm, no gene assigned.
- L-malate [extracellular space] <-> L-malate [periplasm]. (S)-malate(2-) diffusion extracellular to periplasm, no gene assigned.
- H+ [periplasm] + L-malate [periplasm] <-> H+ [cytosol] + L-malate [cytosol]. L-malate reversible transport via proton symport, periplasmatic, no gene assigned.
- methanol [extracellular space] <-> methanol [periplasm]. methanol diffusion extracellular to periplasm, no gene assigned.
- methanol [periplasm] <-> methanol [cytosol]. Methanol Diffusion, periplasmatic, no gene assigned.
- L-methionyl-L-alanine [extracellular space] <-> L-methionyl-L-alanine [periplasm]. L-methionyl-L-alanine diffusion extracellular to periplasm, no gene assigned.
- ATP [cytosol] + H2O [cytosol] + L-methionyl-L-alanine [periplasm] -> ADP [cytosol] + H+ [cytosol] + L-methionyl-L-alanine [cytosol] + phosphate [cytosol]. L-methionyl-L-alanine transport via ABC system, periplasmatic, no gene assigned.
- L-methionine-R-sulfoxide [extracellular space] <-> L-methionine-R-sulfoxide [periplasm]. L-methionine-R-sulfoxide diffusion extracellular to periplasm, no gene assigned.
- ATP [cytosol] + H2O [cytosol] + L-methionine-R-sulfoxide [periplasm] -> ADP [cytosol] + H+ [cytosol] + L-methionine-R-sulfoxide [cytosol] + phosphate [cytosol]. L-methionine R-oxide transport via ABC system, periplasmatic, no gene assigned.
- L-Methionine Sulfoxide [extracellular space] <-> L-Methionine Sulfoxide [periplasm]. L-Methionine Sulfoxide diffusion extracellular to periplasm, no gene assigned.
- ATP [cytosol] + H2O [cytosol] + L-Methionine Sulfoxide [periplasm] -> ADP [cytosol] + H+ [cytosol] + L-Methionine Sulfoxide [cytosol] + phosphate [cytosol]. L-methionine S-oxide transport via ABC system, periplasmatic, no gene assigned.
- D-Methionine [extracellular space] <-> D-Methionine [periplasm]. D-Methionine diffusion extracellular to periplasm, no gene assigned.
- ATP [cytosol] + H2O [cytosol] + D-Methionine [periplasm] -> ADP [cytosol] + H+ [cytosol] + D-Methionine [cytosol] + phosphate [cytosol]. D-methionine transport via ABC system, periplasmatic, no gene assigned.
- L-methionine [extracellular space] <-> L-methionine [periplasm]. L-methionine diffusion extracellular to periplasm, no gene assigned.
- ATP [cytosol] + H2O [cytosol] + L-methionine [periplasm] -> ADP [cytosol] + H+ [cytosol] + L-methionine [cytosol] + phosphate [cytosol]. L-methionine transport via ABC system, periplasmatic, no gene assigned.
- magnesium [extracellular space] <-> magnesium [periplasm]. magnesium diffusion extracellular to periplasm, no gene assigned.
- ATP [cytosol] + H2O [cytosol] + magnesium [periplasm] -> ADP [cytosol] + H+ [cytosol] + magnesium [cytosol] + phosphate [cytosol]. magnesium transport via ABC system, periplasmatic, no gene assigned.
- magnesium [cytosol] <-> magnesium [periplasm]. magnesium transport in/out via permease (no H+), periplasmatic, no gene assigned.
- Menaquinone 8 [cytosol] <-> Menaquinone 8 [periplasm]. Menaquinone Secretion/ Uptake (Menaquinone 8), periplasmatic, no gene assigned.
- Menaquinone 8 [extracellular space] <-> Menaquinone 8 [periplasm]. Menaquinone 8 diffusion extracellular to periplasm, no gene assigned.
- Mn2+ [extracellular space] <-> Mn2+ [periplasm]. Mn2+ diffusion extracellular to periplasm, no gene assigned.
- H+ [periplasm] + Mn2+ [periplasm] -> H+ [cytosol] + Mn2+ [cytosol]. manganese transport in via proton symport, periplasmatic, no gene assigned.
- Sodium [extracellular space] <-> Sodium [periplasm]. Sodium diffusion extracellular to periplasm, no gene assigned.
- H+ [cytosol] + Nicotinate [cytosol] <-> H+ [periplasm] + Nicotinate [periplasm]. Nicotinic acid transport by proton symport reversible, periplasmatic, no gene assigned.
- Nicotinate [extracellular space] <-> Nicotinate [periplasm]. Nicotinate diffusion extracellular to periplasm, no gene assigned.
- H+ [periplasm] + Sodium [cytosol] <-> H+ [cytosol] + Sodium [periplasm]. Sodium Proton Antiporter (H:Na Is 1:1), periplasmatic, no gene assigned.
- H+ [cytosol] + Nicotinamide [cytosol] <-> H+ [periplasm] + Nicotinamide [periplasm]. Nicotinamide transport by proton symport reversible, periplasmatic, no gene assigned.
- Nicotinamide [extracellular space] <-> Nicotinamide [periplasm]. Nicotinamide diffusion extracellular to periplasm, no gene assigned.
- Nitrosochloramphenicol [extracellular space] <-> Nitrosochloramphenicol [periplasm]. Nitrosochloramphenicol diffusion extracellular to periplasm, no gene assigned.
- Nitrosochloramphenicol [periplasm] <-> Nitrosochloramphenicol [cytosol]. Nitrosochloramphenicol transport, reversible, hypothetical reaction, periplasmatic, no gene assigned.
- Ammonium [periplasm] <-> Ammonium [cytosol]. Transport of Ammonium ion, periplasmatic, no gene assigned.
- Ammonium [extracellular space] <-> Ammonium [periplasm]. Ammonium diffusion extracellular to periplasm, no gene assigned.
- NMN [extracellular space] <-> NMN [periplasm]. NMN diffusion extracellular to periplasm, no gene assigned.
- Nitrite [extracellular space] <-> Nitrite [periplasm]. Nitrite diffusion extracellular to periplasm, no gene assigned.
- Nitrate [extracellular space] <-> Nitrate [periplasm]. Nitrate diffusion extracellular to periplasm, no gene assigned.
- Nitrazepam, Benzalin, Neozepam [extracellular space] <-> Nitrazepam, Benzalin, Neozepam [periplasm]. Nitrazepam, Benzalin, Neozepam diffusion extracellular to periplasm, no gene assigned.
- Nitrazepam, Benzalin, Neozepam [periplasm] <-> Nitrazepam, Benzalin, Neozepam [cytosol]. Nitrazepam transport, reversible, hypothetical reaction, periplasmatic, no gene assigned.
- O2 [periplasm] -> O2 [cytosol]. O2 transport in via diffusion, periplasmatic, no gene assigned.
- O2 [extracellular space] <-> O2 [periplasm]. O2 diffusion extracellular to periplasm, no gene assigned.
- oxalate(2-) [cytosol] -> oxalate(2-) [periplasm]. Oxalate secretion by diffusion, periplasmatic, no gene assigned.
- oxalate(2-) [extracellular space] <-> oxalate(2-) [periplasm]. oxalate(2-) diffusion extracellular to periplasm, no gene assigned.
- Lead [extracellular space] <-> Lead [periplasm]. Lead diffusion extracellular to periplasm, no gene assigned.
- ATP [cytosol] + H2O [cytosol] + Lead [cytosol] -> ADP [cytosol] + H+ [cytosol] + Lead [periplasm] + phosphate [cytosol]. Lead (Pb+2) ABC transporter, periplasmatic, no gene assigned.
- p-Cresol [extracellular space] <-> p-Cresol [periplasm]. p-Cresol diffusion extracellular to periplasm, no gene assigned.
- H+ [periplasm] + p-Cresol [periplasm] <-> H+ [cytosol] + p-Cresol [cytosol]. p-cresol transport via proton symport, periplasmatic, no gene assigned.
- Protoheme [extracellular space] <-> Protoheme [periplasm]. Protoheme diffusion extracellular to periplasm, no gene assigned.
- ATP [cytosol] + H2O [cytosol] + Protoheme [periplasm] -> ADP [cytosol] + H+ [cytosol] + Protoheme [cytosol] + phosphate [cytosol]. Heme transport via ABC system, periplasmatic, no gene assigned.
- Pimelate [extracellular space] <-> Pimelate [periplasm]. Pimelate diffusion extracellular to periplasm, no gene assigned.
- Pimelate [periplasm] <-> Pimelate [cytosol]. pimelate transport via diffusion, reversible, periplasmatic, no gene assigned.
- ATP [cytosol] + H2O [cytosol] + phosphate [periplasm] -> ADP [cytosol] + H+ [cytosol] + 2 phosphate [cytosol]. phosphate transport via ABC system, periplasmatic, no gene assigned.
- H+ [periplasm] + phosphate [periplasm] -> H+ [cytosol] + phosphate [cytosol]. PIt6b irreversible, periplasmatic, no gene assigned.
- 3 Sodium [periplasm] + phosphate [periplasm] -> 3 Sodium [cytosol] + phosphate [cytosol]. PIt7ir, periplasmatic, no gene assigned.
- phosphate [extracellular space] <-> phosphate [periplasm]. hydrogenphosphate diffusion extracellular to periplasm, no gene assigned.
- (R)-Pantothenate [extracellular space] <-> (R)-Pantothenate [periplasm]. (R)-Pantothenate diffusion extracellular to periplasm, no gene assigned.
- Sodium [periplasm] + (R)-Pantothenate [periplasm] -> Sodium [cytosol] + (R)-Pantothenate [cytosol]. Pantothenate sodium symporter, periplasmatic, no gene assigned.
- H+ [cytosol] + Propionate [cytosol] <-> H+ [periplasm] + Propionate [periplasm]. Propionate transport via proton symport reversible, periplasmatic, no gene assigned.
- Propionate [extracellular space] <-> Propionate [periplasm]. propionate diffusion extracellular to periplasm, no gene assigned.
- H+ [cytosol] + Diphosphate [cytosol] -> H+ [periplasm] + Diphosphate [periplasm]. Diphosphate export via proton symport, periplasmatic, no gene assigned.
- Diphosphate [extracellular space] <-> Diphosphate [periplasm]. Diphosphate diffusion extracellular to periplasm, no gene assigned.
- L-proline [extracellular space] <-> L-proline [periplasm]. L-proline diffusion extracellular to periplasm, no gene assigned.
- L-proline [periplasm] <-> L-proline [cytosol]. Transport of Proline via Pat4, periplasmatic, no gene assigned.
- H+ [periplasm] + L-proline [periplasm] -> H+ [cytosol] + L-proline [cytosol]. L proline transport in via proton symport, periplasmatic, no gene assigned.
- Sodium [periplasm] + L-proline [periplasm] -> Sodium [cytosol] + L-proline [cytosol]. Na+/Proline-L Symporter, periplasmatic, no gene assigned.
- Pyruvate [extracellular space] <-> Pyruvate [periplasm]. pyruvate diffusion extracellular to periplasm, no gene assigned.
- H+ [periplasm] + Pyruvate [periplasm] <-> H+ [cytosol] + Pyruvate [cytosol]. Transport of Pyruvate Reversible via Proton Symport, periplasmatic, no gene assigned.
- Riboflavin [extracellular space] <-> Riboflavin [periplasm]. Riboflavin diffusion extracellular to periplasm, no gene assigned.
- H+ [periplasm] + Riboflavin [periplasm] <-> H+ [cytosol] + Riboflavin [cytosol]. riboflavin transport in via proton symport reversible, periplasmatic, no gene assigned.
- L-serine [extracellular space] <-> L-serine [periplasm]. L-serine diffusion extracellular to periplasm, no gene assigned.
- H+ [periplasm] + L-serine [periplasm] -> H+ [cytosol] + L-serine [cytosol]. Major Facilitator (Mfs) Tcdb:2.A.18.8.1, periplasmatic, no gene assigned.
- L-serine [periplasm] <-> L-serine [cytosol]. Major Facilitator (Mfs) Tcdb:2.A.1.44.1, periplasmatic, no gene assigned.
- sulfate [extracellular space] <-> sulfate [periplasm]. sulfate diffusion extracellular to periplasm, no gene assigned.
- H+ [periplasm] + sulfate [periplasm] <-> H+ [cytosol] + sulfate [cytosol]. sulfate transport in via proton symport, periplasmatic, no gene assigned.
- Spermidine [extracellular space] <-> Spermidine [periplasm]. Spermidine diffusion extracellular to periplasm, no gene assigned.
- ATP [cytosol] + H2O [cytosol] + Spermidine [periplasm] -> ADP [cytosol] + H+ [cytosol] + phosphate [cytosol] + Spermidine [cytosol]. spermidine transport via ABC system, periplasmatic (EC 3.6.3.31), no gene assigned.
- Succinate [extracellular space] <-> Succinate [periplasm]. Succinate diffusion extracellular to periplasm, no gene assigned.
- 3 H+ [periplasm] + Succinate [periplasm] -> 3 H+ [cytosol] + Succinate [cytosol]. Succintate transport via proton symport (3 H), periplasmatic, no gene assigned.
- H+ [periplasm] + Succinate [periplasm] <-> H+ [cytosol] + Succinate [cytosol]. succinate transport via proton symport, periplasmatic, no gene assigned.
- Taurine [extracellular space] <-> Taurine [periplasm]. Taurine diffusion extracellular to periplasm, no gene assigned.
- taurocholate [extracellular space] <-> taurocholate [periplasm]. Taurocholate diffusion extracellular to periplasm, no gene assigned.
- taurochenodeoxycholate [extracellular space] <-> taurochenodeoxycholate [periplasm]. taurochenodeoxycholate diffusion extracellular to periplasm, no gene assigned.
- Taurodeoxycholic acid [extracellular space] <-> Taurodeoxycholic acid [periplasm]. Taurodeoxycholic acid diffusion extracellular to periplasm, no gene assigned.
- Thiamin [extracellular space] <-> Thiamin [periplasm]. Thiamin diffusion extracellular to periplasm, no gene assigned.
- ATP [cytosol] + H2O [cytosol] + Thiamin [periplasm] -> ADP [cytosol] + H+ [cytosol] + phosphate [cytosol] + Thiamin [cytosol]. thiamine transport via ABC system, periplasmatic, no gene assigned.
- Trimethylamine N-oxide [extracellular space] <-> Trimethylamine N-oxide [periplasm]. Trimethylamine N-oxide diffusion extracellular to periplasm, no gene assigned.
- trimethylamine [extracellular space] <-> trimethylamine [periplasm]. trimethylamine diffusion extracellular to periplasm, no gene assigned.
- tetradecanoate (n-C14:0) [extracellular space] <-> tetradecanoate (n-C14:0) [periplasm]. tetradecanoate (n-C14:0) diffusion extracellular to periplasm, no gene assigned.
- H+ [periplasm] + tetradecanoate (n-C14:0) [periplasm] -> H+ [cytosol] + tetradecanoate (n-C14:0) [cytosol]. Tetradecanoate transport via proton symport, periplasmatic, no gene assigned.
- L-valine [extracellular space] <-> L-valine [periplasm]. L-valine diffusion extracellular to periplasm, no gene assigned.
- ATP [cytosol] + H2O [cytosol] + L-valine [periplasm] -> ADP [cytosol] + H+ [cytosol] + phosphate [cytosol] + L-valine [cytosol]. L-valine transport via ABC system, periplasmatic, no gene assigned.